Vitamin B6 metabolism in Fusarium graminearum
Subsystem of Fusarium_graminearum_carvefungi_after_stoichiometry_correction (JorgeAEP/JorgeEspejel_MasterThesis), a genome-scale metabolic model of Fusarium graminearum. It holds 9 reactions and 6 genes.
The model file names no subsystems; reactions are grouped by the subsystem or pathway that their identifiers have in BiGG, VMH, KEGG or MetaCyc, so a group may be only a fragment of its pathway.

reaction | equation | compartment | EC | gene rule | PMID
Pyridoxine:NADP+ 4-oxidoreductase (1.1.1.65) | NADP(3-) + pyridoxine => H+ + NADPH(4-) + pyridoxal | cytosol | 1.1.1.65 | FGSG_00427 or FGSG_06869 | -
ATP:pyridoxal 5'-phosphotransferase (2.7.1.35) | ATP(4-) + pyridoxal => ADP(3-) + H+ + pyridoxal 5'-phosphate(2-) | cytosol | 2.7.1.35 | FGSG_01053 | -
D-ribulose 5-phosphate.D-glyceraldehyde 3-phosphate pyridoxal 5'-phosphate-lyase (4.3.3.6) | D-glyceraldehyde 3-phosphate(2-) + L-glutamine zwitterion + aldehydo-D-ribose 5-phosphate(2-) <=> L-glutamate + 3 water + H+ + hydrogenphosphate + pyridoxal 5'-phosphate(2-) | cytosol | 4.3.3.6 | XP_011323518.1 | -
pyridoxine:oxygen oxidoreductase (deaminating) (1.1.3.12|1.4.3.5) | dioxygen + pyridoxine => hydrogen peroxide + pyridoxal | cytosol | 1.1.3.12, 1.4.3.5 | FGSG_05308 or XP_011328069.1 | -
Pyridoxamine:oxygen oxidoreductase (deaminating) (1.4.3.5) | pyridoxaminium(1+) + water + dioxygen => pyridoxal + ammonium + hydrogen peroxide | cytosol | 1.4.3.5 | FGSG_05308 or XP_011328069.1 | -
ATP:pyridoxal 5'-phosphotransferase (2.7.1.35) | ATP(4-) + pyridoxaminium(1+) => ADP(3-) + H+ + pyridoxamine 5'-phosphate(1-) | cytosol | 2.7.1.35 | FGSG_01053 | -
Pyridoxamine-5'-phosphate:oxygen oxidoreductase (deaminating) (1.4.3.5) | water + dioxygen + pyridoxamine 5'-phosphate(1-) => hydrogen peroxide + ammonium + pyridoxal 5'-phosphate(2-) | cytosol | 1.4.3.5 | FGSG_05308 or XP_011328069.1 | -
ATP:pyridoxine 5'-phosphotransferase (2.7.1.35) | ATP(4-) + pyridoxine => ADP(3-) + H+ + pyridoxine 5'-phosphate(2-) | cytosol | 2.7.1.35 | FGSG_01053 | -
Pyridoxine 5-phosphate:oxygen oxidoreductase (1.4.3.5) | dioxygen + pyridoxine 5'-phosphate(2-) => hydrogen peroxide + pyridoxal 5'-phosphate(2-) | cytosol | 1.4.3.5 | FGSG_05308 or XP_011328069.1 | -